One subsystem of Path2Models BMID000000142405, a genome-scale metabolic model of Anabaena cylindrica (strain ATCC 27899 / PCC 7122): 9 reactions and 10 genes.
The model assigns no subsystems; reactions are grouped by the KEGG pathway of their KEGG reaction, so a group may be only a fragment of its pathway. Arrows are two-way because the pipeline did not curate directions.

reaction | equation | compartment | EC | gene rule | PMID
Thiamin hydrolase | H2O + Thiamine <=> H(+) + 4-amino-5-hydroxymethyl-2-methylpyrimidine + 5-(2-hydroxyethyl)-4-methylthiazole | intracellular | 3.5.99.2 | Anacy_5979 | -
R03472 | 4-amino-5-hydroxymethyl-2-methylpyrimidine <=> 5-amino-1-(5-phosphonato-D-ribosyl)imidazol-3-ium | intracellular | - | Anacy_1427 | -
ATP:4-amino-5-hydroxymethyl-2-methylpyrimidine 5-phosphotransferase | H(+) + ADP + 4-amino-2-methyl-5-phosphonatomethylpyrimidine(2-) <=> ATP + 4-amino-5-hydroxymethyl-2-methylpyrimidine | intracellular | 2.7.1.49 | Anacy_4535 | -
L-cysteine:[ThiI] sulfurtransferase | L-cysteine zwitterion + [Enzyme]-cysteine <=> L-alanine zwitterion + [Enzyme]-S-sulfanylcysteine | intracellular | 2.8.1.7 | Anacy_1109 or Anacy_1683 or Anacy_2017 or Anacy_2106 | -
ATP:4-amino-2-methyl-5-phosphomethylpyrimidine phosphotransferase | 2-Methyl-4-amino-5-hydroxymethylpyrimidine diphosphate + ADP <=> ATP + 4-amino-2-methyl-5-phosphonatomethylpyrimidine(2-) | intracellular | 2.7.4.7 | Anacy_4535 | -
2-methyl-4-amino-5-hydroxymethylpyrimidine-diphosphate:4-methyl-5-(2-phosphoethyl)-thiazole 2-methyl-4-aminopyridine-5-methenyltransferase | H(+) + 2-Methyl-4-amino-5-hydroxymethylpyrimidine diphosphate + 4-methyl-5-(2-phosphonatooxyethyl)thiazole(2-) <=> diphosphate(3-) + thiamine(1+) monophosphate(2-) | intracellular | 2.5.1.3 | Anacy_4628 | -
ATP:thiamin-phosphate phosphotransferase | ATP + thiamine(1+) monophosphate(2-) <=> ADP + Thiamine diphosphate | intracellular | 2.7.4.16 | Anacy_0266 | -
Thiamin diphosphate phosphohydrolase | H2O + Thiamine diphosphate <=> H(+) + thiamine(1+) monophosphate(2-) + phosphate | intracellular | 3.6.1.15 | Anacy_0266 | -
1-Deoxy-D-xylulose-5-phosphate pyruvate-lyase (carboxylating) | H(+) + pyruvate + D-glyceraldehyde 3-phosphate <=> CO(2) + 1-deoxy-D-xylulose 5-phosphate(2-) | intracellular | 2.2.1.7 | Anacy_0880 | -

Genes: Anacy_0266, Anacy_5979, Anacy_1109, Anacy_1683, Anacy_2017, Anacy_2106, Anacy_1427, Anacy_4535, Anacy_4628, Anacy_0880

Subsystem: Thiamine metabolism